1806053.29 (emmamglass/PATHGENN): Glutathione metabolism
Organism: Corynebacterium diphtheriae bv. mitis
9 reactions and 8 genes.
The model file names no subsystems; reactions are grouped by the subsystem or pathway that their identifiers have in BiGG, VMH, KEGG or MetaCyc, so a group may be only a fragment of its pathway.
Identifiers like nzo:SAMEA4504057_1728 are KEGG genes, often of other species, which seem to stand in for this genome's matching genes.

1. S-adenosylmethioninamine:cadaverine 3-aminopropyltransferase, EC 2.5.1.16
   Cadaverine + S-Adenosylmethioninamine <=> Aminopropylcadaverine + H+ + 5-Methylthioadenosine  (cytosol)
   Genes: nzo:SAMEA4504057_1728

2. (5-Glutamyl)-peptide:amino-acid 5-glutamyltransferase, EC 2.3.2.2
   R-S-Glutathione + H2O <=> R-S-Cysteinylglycine + L-Glutamate  (cytosol)
   Genes: hpaz:K756_11830

3. Gamma-Glutamylcysteine Synthetase, EC 6.3.2.2
   ATP + L-Glutamate + L-Cysteine => gamma-Glutamylcysteine + ADP + Phosphate + H+  (cytosol)
   Genes: req:REQ_04660

4. Glutathione Gamma-Glutamylaminopeptidase, EC 2.3.2.2, 3.4.19.13
   H2O + GSH <=> L-Glutamate + Cys-Gly  (cytosol)
   Genes: hpaz:K756_11830

5. L-cysteinylglycine dipeptidase, EC 3.4.11.1, 3.4.11.2, 3.4.11.23
   Cys-Gly + H2O <=> Glycine + L-Cysteine  (cytosol)
   Genes: spib:G8759_11630 or cds:CDC7B_1634 or cdr:CDHC03_1709

6. Cytosol Aminopeptidase, EC 3.4.11.1, 3.4.11.2, 3.4.11.23
   R-S-Cysteinylglycine + H2O <=> R-S-Alanine + Glycine  (cytosol)
   Genes: spib:G8759_11630 or cds:CDC7B_1634 or cdr:CDHC03_1709

7. Glutathione:L-Amino-Acid 5-Glutamyltransferase, EC 2.3.2.2
   L-Amino acid + GSH <=> (5-L-Glutamyl)-L-amino acid + Cys-Gly  (cytosol)
   Genes: hpaz:K756_11830

8. GLUTATHIONE PEROXIDASE 6, EC 1.11.1.9
   H2O2 + 2 GSH => 2 H2O + Oxidized glutathione  (cytosol)
   Genes: cde:CDHC02_1827

9. Isocitrate Dehydrogenase (Nadp+), EC 1.1.1.42
   NADP + Isocitrate => NADPH + CO2 + 2-Oxoglutarate  (cytosol)
   Genes: cdw:CDPW8_0631